Transport, Inner Membrane in Pseudomonas protegens CHA0
Subsystem of KBase model GCF_000397205.1, a genome-scale metabolic model of Pseudomonas protegens CHA0. It holds 48 reactions and 113 genes.
The model file names no subsystems; reactions are grouped by the subsystem or pathway that their identifiers have in BiGG, VMH, KEGG or MetaCyc, so a group may be only a fragment of its pathway.

1. Urea transport via facilitate diffusion
   Urea [extracellular space] <=> Urea [cytosol]
   Genes: PFLCHA0_RS08650

2. Cob(1)alamin transport via ABC system, EC 3.6.3.33
   H2O [cytosol] + ATP [cytosol] + Cbl [extracellular space] => ADP [cytosol] + Phosphate [cytosol] + H+ [cytosol] + Cbl [cytosol]
   Genes: PFLCHA0_RS27230 and PFLCHA0_RS13345 and PFLCHA0_RS20615 and PFLCHA0_RS27235 and PFLCHA0_RS11515

3. D-glucosamine transport via PEP:Pyr PTS
   Phosphoenolpyruvate [cytosol] + GLUM [extracellular space] <=> Pyruvate [cytosol] + D-Glucosamine phosphate [cytosol]
   Genes: PFLCHA0_RS05480 and PFLCHA0_RS24520 and PFLCHA0_RS04375

4. D-fructose transport via PEP:Pyr PTS
   Phosphoenolpyruvate [cytosol] + D-Fructose [extracellular space] <=> Pyruvate [cytosol] + D-fructose-1-phosphate [cytosol]
   Genes: PFLCHA0_RS05480 and PFLCHA0_RS04385 and PFLCHA0_RS24520 and PFLCHA0_RS04375

5. mannitol transport via PEP:Pyr PTS
   Phosphoenolpyruvate [cytosol] + D-Mannitol [extracellular space] <=> Pyruvate [cytosol] + D-mannitol-1-phosphate [cytosol]
   Genes: PFLCHA0_RS04375 and PFLCHA0_RS24520 and PFLCHA0_RS05480

6. maltose transport via PEP:Pyr PTS
   Phosphoenolpyruvate [cytosol] + Maltose [extracellular space] <=> Pyruvate [cytosol] + maltose-6-phosphate [cytosol]
   Genes: PFLCHA0_RS24525 or (PFLCHA0_RS04375 and PFLCHA0_RS24520 and PFLCHA0_RS05480)

7. sucrose transport via PEP:Pyr PTS
   Phosphoenolpyruvate [cytosol] + Sucrose [extracellular space] <=> Pyruvate [cytosol] + 6-Phosphosucrose [cytosol]
   Genes: PFLCHA0_RS05480 and PFLCHA0_RS24520 and PFLCHA0_RS04375

8. Galactitol transport via PEP:Pyr PTS
   Phosphoenolpyruvate [cytosol] + Dulcose [extracellular space] <=> Pyruvate [cytosol] + Galactitol 1-phosphate [cytosol]
   Genes: PFLCHA0_RS04375 and PFLCHA0_RS24520 and PFLCHA0_RS05480

9. N-Acetyl-D-glucosamine transport via PEP:Pyr PTS
   Phosphoenolpyruvate [cytosol] + N-Acetyl-D-glucosamine [extracellular space] <=> Pyruvate [cytosol] + N-Acetyl-D-glucosamine 6-phosphate [cytosol]
   Genes: PFLCHA0_RS05480 and PFLCHA0_RS24520 and PFLCHA0_RS04375 and PFLCHA0_RS05475

10. arbutin transport via PEP:Pyr PTS
   Phosphoenolpyruvate [cytosol] + Ursin [extracellular space] <=> Pyruvate [cytosol] + Arbutin-6P [cytosol]
   Genes: PFLCHA0_RS05480 and PFLCHA0_RS24520 and PFLCHA0_RS04375

11. D-sorbitol transport via PEP:Pyr PTS
   Phosphoenolpyruvate [cytosol] + Sorbitol [extracellular space] <=> Pyruvate [cytosol] + Sorbitol 6-phosphate [cytosol]
   Genes: PFLCHA0_RS04375 and PFLCHA0_RS24520 and PFLCHA0_RS05480

12. D-mannose transport via PEP:Pyr PTS
   Phosphoenolpyruvate [cytosol] + D-Mannose [extracellular space] <=> Pyruvate [cytosol] + D-mannose-6-phosphate [cytosol]
   Genes: PFLCHA0_RS04375 and PFLCHA0_RS24520 and PFLCHA0_RS05480

13. D-glucose transport via PEP:Pyr PTS
   D-Glucose [extracellular space] + Phosphoenolpyruvate [cytosol] <=> Pyruvate [cytosol] + D-glucose-6-phosphate [cytosol]
   Genes: (PFLCHA0_RS24520 and PFLCHA0_RS05480) or (PFLCHA0_RS05480 and PFLCHA0_RS24520 and PFLCHA0_RS04375)

14. trehalose transport via PEP:Pyr PTS
   Phosphoenolpyruvate [cytosol] + TRHL [extracellular space] <=> Pyruvate [cytosol] + Trehalose 6-phosphate [cytosol]
   Genes: PFLCHA0_RS24535 and PFLCHA0_RS05480 and PFLCHA0_RS24520 and PFLCHA0_RS04375

15. Na+/glutamate symport
   L-Glutamate [extracellular space] + Na+ [extracellular space] <=> L-Glutamate [cytosol] + Na+ [cytosol]
   Genes: PFLCHA0_RS01775

16. nonpolar-amino-acid-transporting ATPase, EC 3.6.3.22
   H2O [cytosol] + ATP [cytosol] + L-Leucine [extracellular space] => ADP [cytosol] + Phosphate [cytosol] + H+ [cytosol] + L-Leucine [cytosol]
   Genes: (PFLCHA0_RS06650 and PFLCHA0_RS03045 and PFLCHA0_RS13445) or PFLCHA0_RS03025 or (PFLCHA0_RS03035 and PFLCHA0_RS13435 and PFLCHA0_RS06660) or (PFLCHA0_RS06655 and PFLCHA0_RS03040 and PFLCHA0_RS13425) or (PFLCHA0_RS03030 and PFLCHA0_RS06665 and PFLCHA0_RS13430) or (PFLCHA0_RS06670 and PFLCHA0_RS17730)

17. nonpolar-amino-acid-transporting ATPase, EC 3.6.3.22
   H2O [cytosol] + ATP [cytosol] + L-Methionine [extracellular space] => ADP [cytosol] + Phosphate [cytosol] + L-Methionine [cytosol] + H+ [cytosol]
   Genes: PFLCHA0_RS16065 and PFLCHA0_RS21125 and PFLCHA0_RS01175 and PFLCHA0_RS01225 and PFLCHA0_RS16055 and PFLCHA0_RS00370 and PFLCHA0_RS01235 and PFLCHA0_RS15115 and PFLCHA0_RS21130 and PFLCHA0_RS00365

18. succinate transport via proton symport (2 H)
   Succinate [extracellular space] + 2 H+ [extracellular space] <=> Succinate [cytosol] + 2 H+ [cytosol]
   Genes: PFLCHA0_RS22680

19. ATP phosphohydrolase (polar-amino-acid-importing), EC 3.6.3.21
   H2O [cytosol] + ATP [cytosol] + L-Histidine [extracellular space] => ADP [cytosol] + Phosphate [cytosol] + H+ [cytosol] + L-Histidine [cytosol]
   Genes: (PFLCHA0_RS06500 and PFLCHA0_RS24940 and PFLCHA0_RS15430) or (PFLCHA0_RS24930 and PFLCHA0_RS06485 and PFLCHA0_RS15420 and PFLCHA0_RS01740) or (PFLCHA0_RS15425 and PFLCHA0_RS06495 and PFLCHA0_RS22940)

20. ethanesulfonate transport via ABC system
   H2O [cytosol] + ATP [cytosol] + ethanesulfonate [extracellular space] => ADP [cytosol] + Phosphate [cytosol] + H+ [cytosol] + ethanesulfonate [cytosol]
   Genes: PFLCHA0_RS29380 and PFLCHA0_RS29365 and PFLCHA0_RS14845 and PFLCHA0_RS07055 and PFLCHA0_RS16020 and PFLCHA0_RS01060 and PFLCHA0_RS01065 and PFLCHA0_RS16015 and PFLCHA0_RS07060 and PFLCHA0_RS16010 and PFLCHA0_RS29370 and PFLCHA0_RS01055

21. ATP phosphohydrolase (taurine-importing), EC 3.6.3.36, 3.A.1.17.-
   H2O [cytosol] + ATP [cytosol] + Taurine [extracellular space] => ADP [cytosol] + Phosphate [cytosol] + H+ [cytosol] + Taurine [cytosol]
   Genes: (PFLCHA0_RS29380 and PFLCHA0_RS29365 and PFLCHA0_RS14845 and PFLCHA0_RS07055 and PFLCHA0_RS01055 and PFLCHA0_RS16020 and PFLCHA0_RS01060 and PFLCHA0_RS01065 and PFLCHA0_RS07060 and PFLCHA0_RS16010 and PFLCHA0_RS29370 and PFLCHA0_RS16015) or (PFLCHA0_RS13075 and PFLCHA0_RS07105 and PFLCHA0_RS07080) or (PFLCHA0_RS00710 and PFLCHA0_RS01385) or (PFLCHA0_RS00705 and PFLCHA0_RS01390) or (PFLCHA0_RS01380 and PFLCHA0_RS00715)

22. spermidine transport via ABC system, EC 3.6.3.31
   H2O [cytosol] + ATP [cytosol] + Spermidine [extracellular space] => ADP [cytosol] + Phosphate [cytosol] + H+ [cytosol] + Spermidine [cytosol]
   Genes: PFLCHA0_RS17450 and PFLCHA0_RS29305 and PFLCHA0_RS27865 and PFLCHA0_RS25625 and PFLCHA0_RS25610 and PFLCHA0_RS25615 and PFLCHA0_RS29310 and PFLCHA0_RS27875 and PFLCHA0_RS01690 and PFLCHA0_RS27860 and PFLCHA0_RS01685 and PFLCHA0_RS25620 and PFLCHA0_RS29315 and PFLCHA0_RS01700 and PFLCHA0_RS12010 and PFLCHA0_RS12005 and PFLCHA0_RS12000 and PFLCHA0_RS27870

23. D-methionine transport via ABC system, EC 7.4.2.j
   H2O [cytosol] + ATP [cytosol] + D-Methionine [extracellular space] => ADP [cytosol] + Phosphate [cytosol] + H+ [cytosol] + D-Methionine [cytosol]
   Genes: PFLCHA0_RS16065 and PFLCHA0_RS21125 and PFLCHA0_RS01175 and PFLCHA0_RS01225 and PFLCHA0_RS16055 and PFLCHA0_RS01235 and PFLCHA0_RS00370 and PFLCHA0_RS15115 and PFLCHA0_RS21130 and PFLCHA0_RS00365

24. ATP phosphohydrolase (polar-amino-acid-importing), EC 3.6.3.21
   H2O [cytosol] + ATP [cytosol] + L-Lysine [extracellular space] => ADP [cytosol] + Phosphate [cytosol] + L-Lysine [cytosol] + H+ [cytosol]
   Genes: PFLCHA0_RS12125 and PFLCHA0_RS24935 and PFLCHA0_RS15435 and PFLCHA0_RS06505

25. putrescine transport via ABC system, EC 3.6.3.31
   H2O [cytosol] + ATP [cytosol] + Putrescine [extracellular space] => ADP [cytosol] + Phosphate [cytosol] + H+ [cytosol] + Putrescine [cytosol]
   Genes: PFLCHA0_RS17450 and PFLCHA0_RS29305 and PFLCHA0_RS27865 and PFLCHA0_RS25625 and PFLCHA0_RS25610 and PFLCHA0_RS25615 and PFLCHA0_RS29310 and PFLCHA0_RS27875 and PFLCHA0_RS01690 and PFLCHA0_RS27860 and PFLCHA0_RS01685 and PFLCHA0_RS25620 and PFLCHA0_RS29315 and PFLCHA0_RS01700 and PFLCHA0_RS12010 and PFLCHA0_RS12005 and PFLCHA0_RS12000 and PFLCHA0_RS27870

26. ATP phosphohydrolase (disaccharide-importing), EC 3.6.3.18
   H2O [cytosol] + ATP [cytosol] + Amylotriose [extracellular space] => ADP [cytosol] + Phosphate [cytosol] + H+ [cytosol] + Amylotriose [cytosol]
   Genes: PFLCHA0_RS24525

27. Fumarate transport via proton symport (2 H)
   2 H+ [extracellular space] + Fumarate [extracellular space] <=> 2 H+ [cytosol] + Fumarate [cytosol]
   Genes: PFLCHA0_RS22680

28. ATP phosphohydrolase (polar-amino-acid-importing), EC 3.6.3.21
   H2O [cytosol] + ATP [cytosol] + L-Aspartate [extracellular space] => ADP [cytosol] + Phosphate [cytosol] + L-Aspartate [cytosol] + H+ [cytosol]
   Genes: PFLCHA0_RS24215 and PFLCHA0_RS24220 and PFLCHA0_RS24225 and PFLCHA0_RS28725 and PFLCHA0_RS24230

29. Aspartate transport via proton symport (2 H)
   L-Aspartate [extracellular space] + 2 H+ [extracellular space] <=> L-Aspartate [cytosol] + 2 H+ [cytosol]
   Genes: PFLCHA0_RS22680

30. Maltose-ABC transport, EC 3.6.3.18, 3.6.3.19, 3.A.1.1.-
   H2O [cytosol] + ATP [cytosol] + Maltose [extracellular space] => ADP [cytosol] + Phosphate [cytosol] + H+ [cytosol] + Maltose [cytosol]
   Genes: PFLCHA0_RS24525

31. acetoacetate transport via proton symport
   H+ [extracellular space] + Acetoacetate [extracellular space] <=> H+ [cytosol] + Acetoacetate [cytosol]
   Genes: PFLCHA0_RS25935

32. Butyrate transport via proton symport, reversible
   H+ [extracellular space] + Butyrate [extracellular space] <=> H+ [cytosol] + Butyrate [cytosol]
   Genes: PFLCHA0_RS25935

33. ATP phosphohydrolase (polar-amino-acid-importing), EC 3.6.3.21
   H2O [cytosol] + ATP [cytosol] + L-Glutamate [extracellular space] => ADP [cytosol] + Phosphate [cytosol] + L-Glutamate [cytosol] + H+ [cytosol]
   Genes: PFLCHA0_RS24215 and PFLCHA0_RS24220 and PFLCHA0_RS24225 and PFLCHA0_RS28725 and PFLCHA0_RS24230

34. Isethionate transport via ABC system
   H2O [cytosol] + ATP [cytosol] + Isethionate [extracellular space] => ADP [cytosol] + Phosphate [cytosol] + H+ [cytosol] + Isethionate [cytosol]
   Genes: PFLCHA0_RS29380 and PFLCHA0_RS29365 and PFLCHA0_RS14845 and PFLCHA0_RS07055 and PFLCHA0_RS01055 and PFLCHA0_RS16020 and PFLCHA0_RS01060 and PFLCHA0_RS01065 and PFLCHA0_RS16010 and PFLCHA0_RS07060 and PFLCHA0_RS29370 and PFLCHA0_RS16015

35. butanesulfonate transport via ABC system
   H2O [cytosol] + ATP [cytosol] + butanesulfonate [extracellular space] => ADP [cytosol] + Phosphate [cytosol] + H+ [cytosol] + butanesulfonate [cytosol]
   Genes: PFLCHA0_RS29380 and PFLCHA0_RS29365 and PFLCHA0_RS14845 and PFLCHA0_RS07055 and PFLCHA0_RS16020 and PFLCHA0_RS01060 and PFLCHA0_RS01065 and PFLCHA0_RS16015 and PFLCHA0_RS07060 and PFLCHA0_RS16010 and PFLCHA0_RS29370 and PFLCHA0_RS01055

36. Glycine betaine transport via ABC system, EC 3.A.1.12.-
   H2O [cytosol] + ATP [cytosol] + BET [extracellular space] => ADP [cytosol] + Phosphate [cytosol] + H+ [cytosol] + BET [cytosol]
   Genes: (PFLCHA0_RS13080 and PFLCHA0_RS04420 and PFLCHA0_RS02060) or (PFLCHA0_RS13930 and PFLCHA0_RS13085 and PFLCHA0_RS00160)

37. Malate transport via proton symport (2 H)
   2 H+ [extracellular space] + L-Malate [extracellular space] <=> 2 H+ [cytosol] + L-Malate [cytosol]
   Genes: PFLCHA0_RS22680

38. nonpolar-amino-acid-transporting ATPase, EC 3.6.3.22
   H2O [cytosol] + ATP [cytosol] + L-Proline [extracellular space] => ADP [cytosol] + Phosphate [cytosol] + H+ [cytosol] + L-Proline [cytosol]
   Genes: (PFLCHA0_RS04420 and PFLCHA0_RS02060 and PFLCHA0_RS13080) or (PFLCHA0_RS13930 and PFLCHA0_RS13085 and PFLCHA0_RS00160)

39. manganese transport in via proton symport, EC 2.A.55.-.-
   Mn2+ [extracellular space] + H+ [extracellular space] => Mn2+ [cytosol] + H+ [cytosol]
   Genes: PFLCHA0_RS11625

40. ATP phosphohydrolase (polar-amino-acid-importing), EC 3.6.3.21, 3.A.1.3.-
   H2O [cytosol] + ATP [cytosol] + L-Arginine [extracellular space] => ADP [cytosol] + Phosphate [cytosol] + L-Arginine [cytosol] + H+ [cytosol]
   Genes: PFLCHA0_RS01730

41. arginine/ornithine antiporter
   L-Arginine [extracellular space] + Ornithine [cytosol] <=> L-Arginine [cytosol] + Ornithine [extracellular space]
   Genes: PFLCHA0_RS23500 and PFLCHA0_RS23505

42. ornithine transport via ABC system, EC 3.6.3.21
   H2O [cytosol] + ATP [cytosol] + Ornithine [extracellular space] => ADP [cytosol] + Phosphate [cytosol] + Ornithine [cytosol] + H+ [cytosol]
   Genes: PFLCHA0_RS06505 and PFLCHA0_RS24935 and PFLCHA0_RS15435 and PFLCHA0_RS12125

43. monosaccharide-transporting ATPase, EC 3.6.3.17
   H2O [cytosol] + ATP [cytosol] + D-Ribose [extracellular space] => ADP [cytosol] + Phosphate [cytosol] + H+ [cytosol] + D-Ribose [cytosol]
   Genes: PFLCHA0_RS10765 and PFLCHA0_RS10770 and PFLCHA0_RS10775 and PFLCHA0_RS10790

44. sulfoacetate transport via ABC system
   H2O [cytosol] + ATP [cytosol] + Sulfoacetate [extracellular space] => ADP [cytosol] + Phosphate [cytosol] + H+ [cytosol] + Sulfoacetate [cytosol]
   Genes: PFLCHA0_RS29380 and PFLCHA0_RS29365 and PFLCHA0_RS14845 and PFLCHA0_RS07055 and PFLCHA0_RS16020 and PFLCHA0_RS01060 and PFLCHA0_RS01065 and PFLCHA0_RS16015 and PFLCHA0_RS07060 and PFLCHA0_RS16010 and PFLCHA0_RS29370 and PFLCHA0_RS01055

45. maltohexaose transport via ABC system
   H2O [cytosol] + ATP [cytosol] + Maltohexaose [extracellular space] => ADP [cytosol] + Phosphate [cytosol] + H+ [cytosol] + Maltohexaose [cytosol]
   Genes: PFLCHA0_RS24525

46. nonpolar-amino-acid-transporting ATPase, EC 3.6.3.22
   H2O [cytosol] + ATP [cytosol] + L-Isoleucine [extracellular space] => ADP [cytosol] + Phosphate [cytosol] + H+ [cytosol] + L-Isoleucine [cytosol]
   Genes: (PFLCHA0_RS03045 and PFLCHA0_RS06650 and PFLCHA0_RS13445) or PFLCHA0_RS03025 or (PFLCHA0_RS03035 and PFLCHA0_RS13435 and PFLCHA0_RS06660) or (PFLCHA0_RS06655 and PFLCHA0_RS03040 and PFLCHA0_RS13425) or (PFLCHA0_RS03030 and PFLCHA0_RS06665 and PFLCHA0_RS13430)

47. methanesulfonate transport via ABC system
   H2O [cytosol] + ATP [cytosol] + methanesulfonate [extracellular space] => ADP [cytosol] + Phosphate [cytosol] + H+ [cytosol] + methanesulfonate [cytosol]
   Genes: PFLCHA0_RS29380 and PFLCHA0_RS29365 and PFLCHA0_RS14845 and PFLCHA0_RS07055 and PFLCHA0_RS16020 and PFLCHA0_RS01060 and PFLCHA0_RS01065 and PFLCHA0_RS16015 and PFLCHA0_RS07060 and PFLCHA0_RS16010 and PFLCHA0_RS29370 and PFLCHA0_RS01055

48. nonpolar-amino-acid-transporting ATPase, EC 3.6.3.22
   H2O [cytosol] + ATP [cytosol] + L-Valine [extracellular space] => ADP [cytosol] + Phosphate [cytosol] + H+ [cytosol] + L-Valine [cytosol]
   Genes: (PFLCHA0_RS03045 and PFLCHA0_RS06650 and PFLCHA0_RS13445) or PFLCHA0_RS03025 or (PFLCHA0_RS03035 and PFLCHA0_RS13435 and PFLCHA0_RS06660) or (PFLCHA0_RS06655 and PFLCHA0_RS03040 and PFLCHA0_RS13425) or (PFLCHA0_RS03030 and PFLCHA0_RS06665 and PFLCHA0_RS13430)

Genes: PFLCHA0_RS06505, PFLCHA0_RS24935, PFLCHA0_RS15435, PFLCHA0_RS12125, PFLCHA0_RS08650, PFLCHA0_RS27230, PFLCHA0_RS13345, PFLCHA0_RS20615, PFLCHA0_RS27235, PFLCHA0_RS11515, PFLCHA0_RS05480, PFLCHA0_RS24520, PFLCHA0_RS04375, PFLCHA0_RS04385, PFLCHA0_RS01775, PFLCHA0_RS06650, PFLCHA0_RS03045, PFLCHA0_RS13445, PFLCHA0_RS03025, PFLCHA0_RS03035, PFLCHA0_RS13435, PFLCHA0_RS06660, PFLCHA0_RS06655, PFLCHA0_RS03040, PFLCHA0_RS13425, PFLCHA0_RS03030, PFLCHA0_RS06665, PFLCHA0_RS13430, PFLCHA0_RS06670, PFLCHA0_RS17730, PFLCHA0_RS23500, PFLCHA0_RS23505, PFLCHA0_RS24525, PFLCHA0_RS16065, PFLCHA0_RS21125, PFLCHA0_RS01175, PFLCHA0_RS01225, PFLCHA0_RS16055, PFLCHA0_RS00370, PFLCHA0_RS01235, PFLCHA0_RS15115, PFLCHA0_RS21130, PFLCHA0_RS00365, PFLCHA0_RS22680, PFLCHA0_RS06500, PFLCHA0_RS24940, PFLCHA0_RS15430, PFLCHA0_RS24930, PFLCHA0_RS06485, PFLCHA0_RS15420, PFLCHA0_RS01740, PFLCHA0_RS15425, PFLCHA0_RS06495, PFLCHA0_RS22940, PFLCHA0_RS29380, PFLCHA0_RS29365, PFLCHA0_RS14845, PFLCHA0_RS07055, PFLCHA0_RS16020, PFLCHA0_RS01060, PFLCHA0_RS01065, PFLCHA0_RS16015, PFLCHA0_RS07060, PFLCHA0_RS16010, PFLCHA0_RS29370, PFLCHA0_RS01055, PFLCHA0_RS13075, PFLCHA0_RS07105, PFLCHA0_RS07080, PFLCHA0_RS00710, PFLCHA0_RS01385, PFLCHA0_RS00705, PFLCHA0_RS01390, PFLCHA0_RS01380, PFLCHA0_RS00715, PFLCHA0_RS17450, PFLCHA0_RS29305, PFLCHA0_RS27865, PFLCHA0_RS25625, PFLCHA0_RS25610, PFLCHA0_RS25615, PFLCHA0_RS29310, PFLCHA0_RS27875, PFLCHA0_RS01690, PFLCHA0_RS27860, PFLCHA0_RS01685, PFLCHA0_RS25620, PFLCHA0_RS29315, PFLCHA0_RS01700, PFLCHA0_RS12010, PFLCHA0_RS12005, PFLCHA0_RS12000, PFLCHA0_RS27870, PFLCHA0_RS05475, PFLCHA0_RS24215, PFLCHA0_RS24220, PFLCHA0_RS24225, PFLCHA0_RS28725, PFLCHA0_RS24230, PFLCHA0_RS25935, PFLCHA0_RS13080, PFLCHA0_RS04420, PFLCHA0_RS02060, PFLCHA0_RS13930, PFLCHA0_RS13085, PFLCHA0_RS00160, PFLCHA0_RS11625, PFLCHA0_RS01730, PFLCHA0_RS24535, PFLCHA0_RS10765, PFLCHA0_RS10770, PFLCHA0_RS10775, PFLCHA0_RS10790